Steroid biosynthesis in Ligilactobacillus salivarius SMXD51
Subsystem of Lactobacillus salivarius SMXD51 (Tjmoutinho/Lactobacillus), a genome-scale metabolic model of Ligilactobacillus salivarius SMXD51. It holds 3 reactions and 1 gene.
The model file names no subsystems; reactions are grouped by the subsystem or pathway that their identifiers have in BiGG, VMH, KEGG or MetaCyc, so a group may be only a fragment of its pathway.

1. rxn07312, EC 2.1.1.41
   S-Adenosyl-L-methionine + Cycloartenol ⇌ S-Adenosyl-homocysteine + H+ + 24-Methylenecycloartanol  (cytosol)
   Genes: 1108963_._3_._peg_._1706

2. S-Adenosyl-L-methionine:zymosterol C-methyltransferase, EC 2.1.1.41
   S-Adenosyl-L-methionine + Zymosterol ⇌ S-Adenosyl-homocysteine + H+ + Fecosterol  (cytosol)
   Genes: 1108963_._3_._peg_._1706

3. (S)-2,3-Epoxysqualene mutase (cyclizing, lanosterol-forming), EC 5.4.99.7
   Lanosterol → Squalene 2,3-oxide  (cytosol)